NAD(P)/NADPH interconversion in an organism or community that the file does not name
Subsystem of output_orthofinder_from_ec042 (PaulineGHG/aucomana), a genome-scale metabolic model of an organism or community that the file does not name. It holds 3 reactions and 18 genes.

- NAD+ + ATP => H+ + NADP+ + ADP in the cytosol. probable inorganic polyphosphate/ATP NAD kinase, encoded by c3137.
- 5 H+ [cytosol] + a ubiquinone [cytosol] + NADH [cytosol] <=> 4 H+ [extracellular] + NAD+ [cytosol] + an ubiquinol [cytosol]. NADH dehydrogenase, encoded by (c2829) or (c2825) or (c2826) or (c1382) or (c2819) or (c2828) or (c2822) or (c2821) or (c2827) or (c2823) or (c2818) or (c2824) or (c2817) or (c2820).
- NAD+ + NADPH <=> NADP+ + NADH in the cytosol. soluble pyridine nucleotide transhydrogenase, encoded by (c1994) or (c4923) or (c1995).